Phycisphaera-mikurensis (paromita98/RECONSTRUCTION-OF-GENOME-SCALE-METABOLIC-MODEL): PEPTIDOGLYCANSYN-PWY2
Organism: Phycisphaera mikurensis
14 reactions and 4 genes.

- L-Glutamate <=> D-Glutamate in the cytosol. glutamate racemase (EC 5.1.1.3), no gene assigned.
- ATP + D-Glutamate + UDP-N-acetylmuramoyl-L-alanine => H+ + ADP + Phosphate + UDP-N-acetylmuramoyl-L-alanyl-D-glutamate in the cytosol. UDP-N-acetylmuramoyl-L-alanine:D-glutamate ligase(ADP-forming) (EC 6.3.2.9), no gene assigned.
- ATP + meso-2,6-Diaminopimelate + UDP-N-acetylmuramoyl-L-alanyl-D-glutamate => H+ + ADP + Phosphate + UDP-N-acetylmuramoyl-L-alanyl-D-gamma-glutamyl-meso-2-6-diaminopimelate in the cytosol. UDP-N-acetylmuramoyl-L-alanyl-D-glutamate:(L)-meso-2,6-diaminoheptanedioate gamma-ligase (ADP-forming) (EC 6.3.2.13), encoded by NC_017080_1_615917_614451.
- ATP + Ala-Ala + UDP-N-acetylmuramoyl-L-alanyl-D-gamma-glutamyl-meso-2-6-diaminopimelate => H+ + ADP + Phosphate + UDP-N-acetylmuramoyl-L-alanyl-D-glutamyl-6-carboxy-L-lysyl-D-alanyl- D-alanine in the cytosol. UDP-N-acetylmuramoyl-L-alanyl-D-glutamyl-meso-2,6-diaminoheptanedioate:D-alanyl-D-alanine ligase(ADP-forming) (EC 6.3.2.10), no gene assigned.
- Undecaprenylphosphate + UDP-N-acetylmuramoyl-L-alanyl-D-glutamyl-6-carboxy-L-lysyl-D-alanyl- D-alanine <=> UMP + Undecaprenyl-diphospho-N-acetylmuramoyl-L-alanyl-D-glutamyl-meso-2-6-diaminopimeloyl-D-alanyl-D-alanine in the cytosol. UDP-N-acetylmuramoyl-L-alanyl-gamma-D-glutamyl-meso-2,6-diaminopimeloyl-D-alanyl-D-alanine:undecaprenyl-phosphate phospho-N-acetylmuramoyl-pentapeptide-transferase (EC 2.7.8.13), encoded by NC_017080_1_2977779_2978918.
- Undecaprenylphosphate + UDPMurAc(oyl-L-Ala-D-gamma-Glu-L-Lys-D-Ala-D-Ala) <=> UMP + MurAc(oyl-L-Ala-D-gamma-Glu-L-Lys-D-Ala-D-Ala)-diphospho- undecaprenol in the cytosol. UDPMurAc(oyl-L-Ala-D-gamma-Glu-L-Lys-D-Ala-D-Ala):undecaprenyl-phosphate phospho-N-acetylmuramoyl-pentapeptide-transferase (EC 2.7.8.13), encoded by NC_017080_1_2977779_2978918.
- UDP-N-acetylglucosamine + MurAc(oyl-L-Ala-D-gamma-Glu-L-Lys-D-Ala-D-Ala)-diphospho- undecaprenol <=> UDP + Undecaprenyl-diphospho-N-acetylmuramoyl-(N-acetylglucosamine)-L-alanyl-gamma-D-glutamyl-L-lysyl-D-alanyl-D-alanine in the cytosol. UDP-N-acetyl-D-glucosamine:N-acetyl-alpha-D-muramyl(oyl-L-Ala-gamma-D-Glu-L-Lys-D-Ala-D-Ala)-diphosphoundecaprenol 4-beta-N-acetylglucosaminlytransferase (EC 2.4.1.227), no gene assigned.
- UDP-N-acetylglucosamine + Undecaprenyl-diphospho-N-acetylmuramoyl-L-alanyl-D-glutamyl-meso-2-6-diaminopimeloyl-D-alanyl-D-alanine <=> UDP + Undecaprenyl-diphospho-N-acetylmuramoyl--N-acetylglucosamine-L-ala-D-glu-meso-2-6-diaminopimeloyl-D-ala-D-ala in the cytosol. UDP-N-acetyl-D-glucosamine:undecaprenyl-diphospho-N-acetylmuramoyl-L-alanyl-gamma-D-glutamyl-meso-2,6-diaminopimeloyl-D-alanyl-D-alanine 4-beta-N-acetylglucosaminlytransferase (EC 2.4.1.227), no gene assigned.
- Phosphoenolpyruvate + UDP-N-acetylglucosamine => Phosphate + UDP-N-acetylglucosamine enolpyruvate in the cytosol. Phosphoenolpyruvate:UDP-N-acetyl-D-glucosamine 1-carboxyvinyl-transferase (EC 2.5.1.7), encoded by NC_017080_1_3376801_3378117.
- H+ + NADH + UDP-N-acetylglucosamine enolpyruvate => NAD + UDP-MurNAc in the cytosol. UDP-N-acetylmuramate:NADP+ oxidoreductase (EC 1.3.1.98, 1.1.1.158), no gene assigned.
- ATP + L-Alanine + UDP-MurNAc => H+ + ADP + Phosphate + UDP-N-acetylmuramoyl-L-alanine in the cytosol. UDP-N-acetylmuramate:L-alanine ligase (ADP-forming) (EC 6.3.2.8), encoded by NC_017080_1_2847522_2848946.
- H+ + NADPH + UDP-N-acetylglucosamine enolpyruvate => NADP + UDP-MurNAc in the cytosol. UDP-N-acetylmuramate:NADP+ oxidoreductase (EC 1.3.1.98, 1.1.1.158), no gene assigned.
- ATP + 2 D-Alanine => H+ + ADP + Phosphate + Ala-Ala in the cytosol. D-AlanineD-Alanine ligase (ADP-forming) (EC 6.3.2.4), no gene assigned.
- ATP + Ala-Ala + UDP-N-acetylmuramoyl-L-alanyl-D-glutamyl-L-lysine => H+ + ADP + Phosphate + UDP-N-acetylmuramoyl-L-alanyl-D-glutamyl-L-lysyl-D-alanyl-D-alanine in the cytosol. UDP-N-acetylmuramoyl-L-alanyl-D-glutamyl-L-lysine:alanyl-D-alanine ligase (ADP-forming) (EC 6.3.2.10), no gene assigned.

Genes: NC_017080_1_3376801_3378117, NC_017080_1_615917_614451, NC_017080_1_2847522_2848946, NC_017080_1_2977779_2978918